One subsystem of SRR9222043.asm1 (Gibbons-Lab/2021_microbiome_course_data), a genome-scale metabolic model of an organism or community that the file does not name: 7 reactions and 6 genes.
The model file names no subsystems; reactions are grouped by the subsystem or pathway that their identifiers have in BiGG, VMH, KEGG or MetaCyc, so a group may be only a fragment of its pathway.

1. Galactose-6-phosphate isomerase
   D-Galactose 6-phosphate <-> D-Tagatose 6-phosphate  (cytosol)
   Genes: k141_196_7

2. CT6PT
   CTP + D-Tagatose 6-phosphate -> CDP + H+ + D-Tagatose 1,6-biphosphate  (cytosol)
   Genes: k141_106_64

3. IT6PT
   ITP + D-Tagatose 6-phosphate -> H+ + IDP + D-Tagatose 1,6-biphosphate  (cytosol)
   Genes: k141_196_13

4. UT6PT
   D-Tagatose 6-phosphate + UTP -> H+ + D-Tagatose 1,6-biphosphate + UDP  (cytosol)
   Genes: k141_106_64

5. Aldose 1-epimerase (galactose), EC 5.1.3.3
   Beta D-Galactose -> D-Galactose  (cytosol)
   Genes: k141_166_70

6. Galactose 1 phosphate uridylyltransferase, EC 2.7.7.10, 2.7.7.64
   Alpha-D-Galactose 1-phosphate + H+ + UTP <-> Diphosphate + UDPgalactose  (cytosol)
   Genes: k141_45_68

7. Raffinose galactohydrolase, EC 3.2.1.22
   H2O + Raffinose -> D-Galactose + Sucrose  (cytosol)
   Genes: k141_88_18

Subsystem: Galactose metabolism